One subsystem of AGORA2 Escherichia coli 8 2524, a genome-scale metabolic model of Escherichia coli 8 2524, version 2.01: 21 reactions and 32 genes.

- L-aspartate + ATP -> 4-Phospho-L-aspartate + ADP in the cytosol. aspartate kinase, irreversible, encoded by 1005460.3.4815.peg or 1005460.3.4898.peg or 1005460.3.8.peg.
- L-Aspartate 4-semialdehyde + NADP+ + phosphate <-> 4-Phospho-L-aspartate + H+ + NADPH in the cytosol. aspartate-semialdehyde dehydrogenase (EC 1.2.1.11), encoded by 1005460.3.4162_2.peg.
- Choline + NAD+ -> betaine aldehyde + H+ + NADH in the cytosol. choline dehydrogenase (EC 1.1.1.-, 1.1.1.1), encoded by BC58_RS23800 or (BC58_RS16495 or BC58_RS01520 or BC58_RS17770 or BC58_RS23705 or BC58_RS05175).
- betaine aldehyde + H2O + NAD+ -> glycine betaine + 2 H+ + NADH in the cytosol. betaine-aldehyde dehydrogenase (EC 1.2.1.8), encoded by BC58_RS23795.
- betaine aldehyde + H2O + NADP+ -> glycine betaine + 2 H+ + NADPH in the cytosol. betaine-aldehyde dehydrogenase (EC 1.2.1.8), encoded by BC58_RS23795.
- L-homoserine + NAD+ <-> L-Aspartate 4-semialdehyde + H+ + NADH in the cytosol. homoserine dehydrogenase (NADH) (EC 1.1.1.3), encoded by 1005460.3.4815_1.peg or 1005460.3.8_1.peg.
- L-homoserine + NADP+ <-> L-Aspartate 4-semialdehyde + H+ + NADPH in the cytosol. homoserine dehydrogenase (NADPH) (EC 1.1.1.3), encoded by 1005460.3.4815.peg or 1005460.3.8.peg.
- ATP + L-homoserine -> ADP + H+ + O-phosphonato-L-homoserine(2-) in the cytosol. homoserine kinase (EC 2.7.1.39), encoded by 1005460.3.9_6.peg.
- H2O + O-phosphonato-L-homoserine(2-) -> phosphate + L-threonine in the cytosol. Threonine Synthase (EC 4.2.3.1), encoded by 1005460.3.10.peg.
- L-threonine -> Acetaldehyde + Glycine in the cytosol. Threonine aldolase, encoded by 1005460.3.1006.peg.
- Glycine + H+ + Lipoylprotein -> S-Aminomethyldihydrolipoylprotein + CO2 in the cytosol. glycine-cleavage complex (EC 1.4.4.2), encoded by BC58_RS08565.
- S-Aminomethyldihydrolipoylprotein + 5,6,7,8-Tetrahydrofolate -> Dihydrolipolprotein + 5,10-Methylenetetrahydrofolate + Ammonium in the cytosol. glycine cleavage complex (EC 2.1.2.10), encoded by (BC58_RS08555 and BC58_RS08560) or (WP_001028610.1 or BC58_RS10475).
- Dihydrolipolprotein + NAD+ -> H+ + Lipoylprotein + NADH in the cytosol. glycine-cleavage complex (EC 1.8.1.4), encoded by BC58_RS24940 or (BC58_RS08560 and BC58_RS08565) or unknown genes and BC58_RS08560).
- L-serine + 5,6,7,8-Tetrahydrofolate <-> Glycine + H2O + 5,10-Methylenetetrahydrofolate in the cytosol. Glycine Hydroxymethyltransferase, Reversible (EC 2.1.2.1), encoded by 1005460.3.3267.peg.
- Acetyl-CoA + Glycine <-> L-2-amino-3-oxobutanoic acid + CoA in the cytosol. glycine C-acetyltransferase (EC 2.3.1.29), encoded by 1005460.3.4405_4.peg.
- NAD+ + L-threonine -> L-2-amino-3-oxobutanoic acid + H+ + NADH in the cytosol. L-threonine dehydrogenase (EC 1.1.1.103), encoded by 1005460.3.4404.peg.
- L-threonine -> 2-Oxobutanoate + Ammonium in the cytosol. L-Threonine Deaminase (EC 4.3.1.19), encoded by 1005460.3.3863_2.peg or 1005460.3.4632_3.peg.
- H2O + H+ + O-Carbamoyl-L-serine <-> CO2 + 2 Ammonium + Pyruvate in the cytosol. O-carbamoyl-L-serine ammonia-lyase (decarboxylating; pyruvate-forming), encoded by WP_000626399.1.
- 3-phosphonatooxypyruvate(3-) + L-glutamate -> 2-Oxoglutarate + O-Phospho-L-serine in the cytosol. Phosphoserine Transaminase (EC 2.6.1.52), encoded by 1005460.3.1043_2.peg.
- H2O + O-Phospho-L-serine -> phosphate + L-serine in the cytosol. Phosphoserine Phosphatase (L-Serine) (EC 3.1.3.3), encoded by 1005460.3.5281_4.peg.
- D-serine -> Ammonium + Pyruvate in the cytosol. d_Serine deaminase (EC 4.3.1.18), encoded by BC58_RS11080 or WP_000426437.1.

Subsystem: Glycine, serine, alanine, and threonine metabolism